Microbial metabolism in diverse environments - Nostoc edaphicum (part 2 of 2)
KEGG pathway ned01120
Organism: Nostoc edaphicum (Prokaryotes > Bacteria > Cyanobacteriota > Nostoc)
Derived from the reference map by orthology, which does not show that the pathway is active here.

Further reactions:
* 5-Aminolevulinate <=> Porphobilinogen. 2 5-Aminolevulinate <=> Porphobilinogen + 2 H2O (R00036, EC 4.2.1.24). Catalysed by porphobilinogen synthase: hemB (HUN01_04255), hemB (HUN01_14990).
* Porphobilinogen <=> Hydroxymethylbilane. 4 Porphobilinogen + H2O <=> Hydroxymethylbilane + 4 Ammonia (R00084, EC 2.5.1.61). Catalysed by hydroxymethylbilane synthase: hemC (HUN01_04260), hemC (HUN01_15280).
* Hydroxymethylbilane <=> Uroporphyrinogen III. Hydroxymethylbilane <=> Uroporphyrinogen III + H2O (R03165, EC 4.2.1.75). Catalysed by uroporphyrinogen-III synthase: HUN01_11480; uroporphyrinogen III methyltransferase / synthase: cobA (HUN01_03305).
* Uroporphyrinogen III <=> Precorrin 2. 2 S-Adenosyl-L-methionine + Uroporphyrinogen III <=> 2 S-Adenosyl-L-homocysteine + Precorrin 2 (R03194, EC 2.1.1.107). Catalysed by uroporphyrin-III C-methyltransferase: cobA (HUN01_05955); uroporphyrinogen III methyltransferase / synthase: cobA.
* 3-Phospho-D-glycerate <=> 3-Phosphonooxypyruvate. 3-Phospho-D-glycerate + NAD+ <=> 3-Phosphonooxypyruvate + NADH + H+ (R01513, EC 1.1.1.95). Catalysed by D-3-phosphoglycerate dehydrogenase / 2-oxoglutarate reductase: HUN01_31625.
* D-Fructose 6-phosphate <=> D-Erythrose 4-phosphate. D-Fructose 6-phosphate + Orthophosphate <=> Acetyl phosphate + D-Erythrose 4-phosphate + H2O (R00761, EC 4.1.2.22). Catalysed by xylulose-5-phosphate/fructose-6-phosphate phosphoketolase: HUN01_33975.
* D-Fructose 6-phosphate <=> D-Fructose 1,6-bisphosphate. Diphosphate + D-Fructose 6-phosphate <=> Orthophosphate + D-Fructose 1,6-bisphosphate (R00764, EC 2.7.1.90). Catalysed by ATP-dependent phosphofructokinase / diphosphate-dependent phosphofructokinase: HUN01_22430.
* D-Ribose 5-phosphate <=> 5-Phospho-alpha-D-ribose 1-diphosphate. ATP + D-Ribose 5-phosphate <=> AMP + 5-Phospho-alpha-D-ribose 1-diphosphate (R01049, EC 2.7.6.1). Catalysed by ribose-phosphate pyrophosphokinase: HUN01_20130.
* L-Serine <=> O-Acetyl-L-serine. L-Serine + Acetyl-CoA <=> O-Acetyl-L-serine + CoA (R00586, EC 2.3.1.30). Catalysed by serine O-acetyltransferase: cysE (HUN01_04085), cysE (HUN01_17915), cysE (HUN01_22780).
* Hydrogen sulfide + O-Acetyl-L-serine <=> Acetate + L-Cysteine. O-Acetyl-L-serine + Hydrogen sulfide <=> L-Cysteine + Acetate (R00897, EC 2.5.1.47). Catalysed by cysteine synthase: cysK (HUN01_04075), cysK (HUN01_04915), HUN01_10830, cysK (HUN01_24820).
* L-Serine <=> 5,10-Methylenetetrahydromethanopterin. L-Serine + 5,6,7,8-Tetrahydromethanopterin <=> 5,10-Methylenetetrahydromethanopterin + Glycine + H2O (R09099, EC 2.1.2.1). Catalysed by glycine hydroxymethyltransferase: HUN01_17705.
* 2-Phospho-D-glycerate <=> 3-Phospho-D-glycerate (R01518, EC 5.4.2.12). Catalysed by 2,3-bisphosphoglycerate-independent phosphoglycerate mutase: HUN01_26595.
* alpha-D-Glucose 6-phosphate <=> beta-D-Fructose 6-phosphate (R02740, EC 5.3.1.9). Catalysed by glucose-6-phosphate isomerase: HUN01_14590.
* 4-Hydroxybenzoate <=> Phenol. 4-Hydroxybenzoate <=> Phenol + CO2 (R01238, EC 4.1.1.61). Catalysed by flavin prenyltransferase: HUN01_31245.
* S-(Hydroxymethyl)glutathione <=> S-Formylglutathione. S-(Hydroxymethyl)glutathione + NAD+ <=> S-Formylglutathione + NADH + H+ (R06983, EC 1.1.1.284). Catalysed by S-(hydroxymethyl)glutathione dehydrogenase / alcohol dehydrogenase: HUN01_32120.
* S-Formylglutathione <=> Formate. S-Formylglutathione + H2O <=> Formate + Glutathione (R00527, EC 3.1.2.12). Catalysed by S-formylglutathione hydrolase: fghA (HUN01_11760).
* D-Gluconic acid <=> 6-Phospho-D-gluconate. ATP + D-Gluconic acid <=> ADP + 6-Phospho-D-gluconate (R01737, EC 2.7.1.12). Catalysed by gluconokinase: HUN01_03960.
* L-Aspartate 4-semialdehyde <=> (2S,4S)-4-Hydroxy-2,3,4,5-tetrahydrodipicolinate. L-Aspartate 4-semialdehyde + Pyruvate <=> (2S,4S)-4-Hydroxy-2,3,4,5-tetrahydrodipicolinate + H2O (R10147, EC 4.3.3.7). Catalysed by 4-hydroxy-tetrahydrodipicolinate synthase: dapA (HUN01_21425).
* Xanthine <=> Urate. Xanthine + NAD+ + H2O <=> Urate + NADH + H+ (R02103, EC 1.17.1.4). Catalysed by xanthine dehydrogenase YagR molybdenum-binding subunit: HUN01_20155; xanthine dehydrogenase YagS FAD-binding subunit: HUN01_20160; xanthine dehydrogenase YagT iron-sulfur-binding subunit: HUN01_20165.
* (S)-Allantoin <=> Allantoate. (S)-Allantoin + H2O <=> Allantoate (R02425, EC 3.5.2.5). Catalysed by allantoinase: HUN01_27770.
* Urea <=> HCO3- + Ammonia. Urea + 2 H2O <=> HCO3- + 2 Ammonia (R13420, EC 3.5.1.5). Catalysed by urease subunit alpha: ureC (HUN01_21360); urease subunit beta: HUN01_21355; urease subunit gamma: ureA (HUN01_21345).
* Ammonia <=> L-Glutamine. ATP + L-Glutamate + Ammonia <=> ADP + Orthophosphate + L-Glutamine (R00253, EC 6.3.1.2). Catalysed by glutamine synthetase: glnA (HUN01_29545).
* Urate <=> 5-Hydroxyisourate. Urate + NADH + H+ + Oxygen <=> 5-Hydroxyisourate + NAD+ + H2O (R09514, EC 1.14.13.113). Catalysed by FAD-dependent urate hydroxylase: HUN01_01880, HUN01_02840.
* Acrylic acid <=> Acrylamide. Acrylic acid + Ammonia <=> Acrylamide + H2O (R05551, EC 3.5.1.4). Catalysed by amidase: HUN01_27200.
* Sulfate <=> Adenylyl sulfate. ADP + Sulfate <=> Orthophosphate + Adenylyl sulfate (R00530, EC 2.7.7.5). Catalysed by sulfate adenylyltransferase (ADP) / ATP adenylyltransferase: HUN01_30135.
* 3'-Phosphoadenylyl sulfate <=> Adenylyl sulfate. 3'-Phosphoadenylyl sulfate + H2O <=> Adenylyl sulfate + Orthophosphate (R00508, EC 3.1.3.7). Catalysed by 3'(2'), 5'-bisphosphate nucleotidase: HUN01_17395.
* Hydrogen sulfide <=> Polysulfide. n Hydrogen sulfide + n Quinone <=> Polysulfide + n Hydroquinone (R10152, EC 1.8.5.4). Catalysed by sulfide:quinone oxidoreductase: HUN01_32405.
* Nitrogen <=> Ammonia. 16 ATP + Nitrogen + 8 Reduced ferredoxin + 8 H+ + 16 H2O <=> 16 Orthophosphate + 16 ADP + 8 Oxidized ferredoxin + 2 Ammonia + Hydrogen (R05185, EC 1.18.6.1). Catalysed by nitrogenase molybdenum-iron protein alpha chain: nifD; nitrogenase iron protein NifH: nifH; nitrogenase molybdenum-iron protein beta chain: nifK.
* Thiosulfate <=> Sulfite. Thiosulfate + Cyanide ion <=> Sulfite + Thiocyanate (R01931, EC 2.8.1.1). Catalysed by thiosulfate/3-mercaptopyruvate sulfurtransferase: HUN01_13400, HUN01_18500, HUN01_33365, HUN01_34680.
* D-Glucose 1-phosphate <=> UDP-glucose. UTP + D-Glucose 1-phosphate <=> Diphosphate + UDP-glucose (R00289, EC 2.7.7.9). Catalysed by UTP--glucose-1-phosphate uridylyltransferase: HUN01_24330; UTP---glucose-1-phosphate uridylyltransferase: HUN01_31355.
* UDP-glucose <=> UDP-glucuronate. UDP-glucose + H2O + 2 NAD+ <=> UDP-glucuronate + 2 NADH + 2 H+ (R00286, EC 1.1.1.22). Catalysed by UDPglucose 6-dehydrogenase: HUN01_17675.
* (R)-Lactate <=> Pyruvate. (R)-Lactate + NAD+ <=> Pyruvate + NADH + H+ (R00704, EC 1.1.1.28). Catalysed by D-lactate dehydrogenase: HUN01_29160.
* Ethanol <=> Acetaldehyde. Ethanol + NAD+ <=> Acetaldehyde + NADH + H+ (R00754, EC 1.1.1.1). Catalysed by S-(hydroxymethyl)glutathione dehydrogenase / alcohol dehydrogenase: HUN01_32120.
* D-Fructose 1-phosphate <=> Glycerone phosphate. D-Fructose 1-phosphate <=> Glycerone phosphate + D-Glyceraldehyde (R02568, EC 4.1.2.13). Catalysed by fructose-bisphosphate aldolase, class II: fba; fructose-bisphosphate aldolase, class I: HUN01_34235.
* beta-D-Glucose <=> D-Glucono-1,5-lactone. beta-D-Glucose + NAD+ <=> D-Glucono-1,5-lactone + NADH + H+ (R01520, EC 1.1.1.47). Catalysed by glucose 1-dehydrogenase: HUN01_01015, HUN01_08535.
* D-Glucono-1,5-lactone <=> D-Gluconic acid. D-Glucono-1,5-lactone + H2O <=> D-Gluconic acid (R01519, EC 3.1.1.17). Catalysed by gluconolactonase: HUN01_01020.
* beta-D-Glucose <=> D-Glucono-1,5-lactone. beta-D-Glucose + NADP+ <=> D-Glucono-1,5-lactone + NADPH + H+ (R01521, EC 1.1.1.47). Catalysed by glucose 1-dehydrogenase: HUN01_01015, HUN01_08535.
* beta-D-Glucose <=> beta-D-Glucose 6-phosphate. ATP + beta-D-Glucose <=> ADP + beta-D-Glucose 6-phosphate (R01600, EC 2.7.1.2). Catalysed by glucokinase: HUN01_16895; glucokinase: HUN01_03445, HUN01_04975.
* beta-D-Glucose <=> beta-D-Glucose 6-phosphate. Polyphosphate + beta-D-Glucose <=> Polyphosphate + beta-D-Glucose 6-phosphate (R02187, EC 2.7.1.63). Catalysed by polyphosphate glucokinase: HUN01_05910.
* alpha-D-Glucose <=> alpha-D-Glucose 6-phosphate. ATP + alpha-D-Glucose <=> ADP + alpha-D-Glucose 6-phosphate (R01786, EC 2.7.1.2). Catalysed by glucokinase: HUN01_16895; glucokinase: HUN01_03445, HUN01_04975.
* alpha-D-Glucose <=> alpha-D-Glucose 6-phosphate. Polyphosphate + alpha-D-Glucose <=> Polyphosphate + alpha-D-Glucose 6-phosphate (R02189, EC 2.7.1.63). Catalysed by polyphosphate glucokinase: HUN01_05910.
* Cholesterol <=> Cholest-4-en-3-one. Cholesterol + Oxygen <=> Cholest-4-en-3-one + Hydrogen peroxide (R01459, EC 1.1.3.6). Catalysed by cholesterol oxidase: HUN01_32965.
* D-Glucuronate <=> D-Fructuronate (R01482, EC 5.3.1.12). Catalysed by glucuronate isomerase: uxaC.
* Pyridoxine <=> Pyridoxal. Pyridoxine + NADP+ <=> Pyridoxal + NADPH + H+ (R01708, EC 1.1.1.65). Catalysed by pyridoxine 4-dehydrogenase: HUN01_31745.
* Pyridoxamine <=> Pyridoxal. Pyridoxamine + H2O + Oxygen <=> Pyridoxal + Ammonia + Hydrogen peroxide (R01710, EC 1.4.3.5). Catalysed by pyridoxamine 5'-phosphate oxidase: HUN01_17920, pdxH (HUN01_31340).
* Pyridoxine <=> Pyridoxal. Pyridoxine + Oxygen <=> Pyridoxal + Hydrogen peroxide (R01711, EC 1.4.3.5). Catalysed by pyridoxamine 5'-phosphate oxidase: HUN01_17920, pdxH.
* L-Homoserine <=> O-Phospho-L-homoserine. ATP + L-Homoserine <=> ADP + O-Phospho-L-homoserine (R01771, EC 2.7.1.39). Catalysed by homoserine kinase: HUN01_10200.
* O-Phospho-L-homoserine <=> L-Threonine. O-Phospho-L-homoserine + H2O <=> L-Threonine + Orthophosphate (R01466, EC 4.2.3.1). Catalysed by threonine synthase: HUN01_33305, HUN01_33415.
* L-Threonine <=> Glycine. L-Threonine <=> Glycine + Acetaldehyde (R00751, EC 4.1.2.48). Catalysed by threonine aldolase: HUN01_06125.
* L-Homoserine <=> L-Aspartate 4-semialdehyde. L-Homoserine + NAD+ <=> L-Aspartate 4-semialdehyde + NADH + H+ (R01773, EC 1.1.1.3). Catalysed by homoserine dehydrogenase: HUN01_16935.
* L-Homoserine <=> L-Aspartate 4-semialdehyde. L-Homoserine + NADP+ <=> L-Aspartate 4-semialdehyde + NADPH + H+ (R01775, EC 1.1.1.3). Catalysed by homoserine dehydrogenase: HUN01_16935.
* L-Homoserine <=> O-Succinyl-L-homoserine. Succinyl-CoA + L-Homoserine <=> CoA + O-Succinyl-L-homoserine (R01777, EC 2.3.1.46). Catalysed by homoserine O-acetyltransferase/O-succinyltransferase: metX (HUN01_02100), metX (HUN01_34700).
* (S)-Lactate <=> Pyruvate. (S)-Lactate + NAD+ <=> Pyruvate + NADH + H+ (R00703, EC 1.1.1.27). Catalysed by L-lactate dehydrogenase: HUN01_21615.
* epsilon-Caprolactone <=> 6-Hydroxyhexanoic acid. epsilon-Caprolactone + H2O <=> 6-Hydroxyhexanoic acid (R03751, EC 3.1.1.17). Catalysed by gluconolactonase: HUN01_01020.
* LL-2,6-Diaminoheptanedioate <=> meso-2,6-Diaminoheptanedioate (R02735, EC 5.1.1.7). Catalysed by diaminopimelate epimerase: HUN01_19150.
* meso-2,6-Diaminoheptanedioate <=> L-Lysine. meso-2,6-Diaminoheptanedioate <=> L-Lysine + CO2 (R00451, EC 4.1.1.20). Catalysed by diaminopimelate decarboxylase: lysA (HUN01_18145), HUN01_29945.
* D-Allose 6-phosphate <=> D-Allulose 6-phosphate (R09030, EC 5.3.1.6). Catalysed by ribose 5-phosphate isomerase B: HUN01_29710.
* 4-Hydroxyphenylglyoxylate <=> 4-Hydroxybenzaldehyde. 4-Hydroxyphenylglyoxylate <=> 4-Hydroxybenzaldehyde + CO2 (R02672, EC 4.1.1.7). Catalysed by benzoylformate decarboxylase: HUN01_00660.
* 2-Aminoethylphosphonate <=> Phosphonoacetaldehyde. 2-Aminoethylphosphonate + Pyruvate <=> Phosphonoacetaldehyde + L-Alanine (R04152, EC 2.6.1.37). Catalysed by 2-aminoethylphosphonate-pyruvate transaminase: HUN01_29205.
* 2,3,4,5-Tetrahydrodipicolinate <=> (2S,4S)-4-Hydroxy-2,3,4,5-tetrahydrodipicolinate. 2,3,4,5-Tetrahydrodipicolinate + NAD+ + H2O <=> (2S,4S)-4-Hydroxy-2,3,4,5-tetrahydrodipicolinate + NADH + H+ (R04198, EC 1.17.1.8). Catalysed by 4-hydroxy-tetrahydrodipicolinate reductase: HUN01_08665.
* 2,3,4,5-Tetrahydrodipicolinate <=> (2S,4S)-4-Hydroxy-2,3,4,5-tetrahydrodipicolinate. 2,3,4,5-Tetrahydrodipicolinate + NADP+ + H2O <=> (2S,4S)-4-Hydroxy-2,3,4,5-tetrahydrodipicolinate + NADPH + H+ (R04199, EC 1.17.1.8). Catalysed by 4-hydroxy-tetrahydrodipicolinate reductase: HUN01_08665.
* Protoanemonin <=> cis-Acetylacrylate. Protoanemonin + H2O <=> cis-Acetylacrylate (R05510, EC 3.1.1.45). Catalysed by carboxymethylenebutenolidase: HUN01_02015, HUN01_02880, HUN01_21465, HUN01_23085, HUN01_23485, HUN01_34420.
* N-Succinyl-LL-2,6-diaminoheptanedioate <=> N-Succinyl-2-L-amino-6-oxoheptanedioate. N-Succinyl-LL-2,6-diaminoheptanedioate + 2-Oxoglutarate <=> N-Succinyl-2-L-amino-6-oxoheptanedioate + L-Glutamate (R04475, EC 2.6.1.17). Catalysed by acetylornithine/N-succinyldiaminopimelate aminotransferase: HUN01_25870.
* cis-4-Carboxymethylenebut-2-en-4-olide <=> 2-Maleylacetate. cis-4-Carboxymethylenebut-2-en-4-olide + H2O <=> 2-Maleylacetate (R03893, EC 3.1.1.45). Catalysed by carboxymethylenebutenolidase: HUN01_02015, HUN01_02880, HUN01_21465, HUN01_23085, HUN01_23485, HUN01_34420.
* Chloroacetaldehyde <=> Chloroacetic acid. Chloroacetaldehyde + NAD+ + H2O <=> Chloroacetic acid + NADH + H+ (R05286, EC 1.2.1.3). Catalysed by aldehyde dehydrogenase (NAD+): HUN01_21385, HUN01_21590, HUN01_32995.
* Chloroacetic acid <=> Glycolate. Chloroacetic acid + H2O <=> Glycolate + Hydrochloric acid (R05287, EC 3.8.1.2). Catalysed by 2-haloacid dehalogenase: HUN01_23365.
* trans-3-Chloro-2-propene-1-ol <=> trans-3-Chloroallyl aldehyde. trans-3-Chloro-2-propene-1-ol + NAD+ <=> trans-3-Chloroallyl aldehyde + NADH + H+ (R05233, EC 1.1.1.1). Catalysed by S-(hydroxymethyl)glutathione dehydrogenase / alcohol dehydrogenase: HUN01_32120.
* trans-3-Chloroallyl aldehyde <=> trans-3-Chloroacrylic acid. trans-3-Chloroallyl aldehyde + H2O <=> trans-3-Chloroacrylic acid + 2 H+ (R05237, EC 1.2.1.3). Catalysed by aldehyde dehydrogenase (NAD+): HUN01_21385, HUN01_21590, HUN01_32995.
* cis-3-Chloro-2-propene-1-ol <=> cis-3-Chloroallyl aldehyde. cis-3-Chloro-2-propene-1-ol + NAD+ <=> cis-3-Chloroallyl aldehyde + NADH + H+ (R05234, EC 1.1.1.1). Catalysed by S-(hydroxymethyl)glutathione dehydrogenase / alcohol dehydrogenase: HUN01_32120.
* cis-3-Chloroallyl aldehyde <=> cis-3-Chloroacrylic acid. cis-3-Chloroallyl aldehyde + H2O <=> cis-3-Chloroacrylic acid + 2 H+ (R05238, EC 1.2.1.3). Catalysed by aldehyde dehydrogenase (NAD+): HUN01_21385, HUN01_21590, HUN01_32995.
* cis-2-Chloro-4-carboxymethylenebut-2-en-1,4-olide <=> 2-Chloromaleylacetate. cis-2-Chloro-4-carboxymethylenebut-2-en-1,4-olide + H2O <=> 2-Chloromaleylacetate (R05511, EC 3.1.1.45). Catalysed by carboxymethylenebutenolidase: HUN01_02015, HUN01_02880, HUN01_21465, HUN01_23085, HUN01_23485, HUN01_34420.
* trans-4-Carboxymethylenebut-2-en-4-olide <=> 2-Maleylacetate. trans-4-Carboxymethylenebut-2-en-4-olide + H2O <=> 2-Maleylacetate (R06838, EC 3.1.1.45). Catalysed by carboxymethylenebutenolidase: HUN01_02015, HUN01_02880, HUN01_21465, HUN01_23085, HUN01_23485, HUN01_34420.
* 1-Carboxybiuret <=> Urea-1,3-dicarboxylate. 1-Carboxybiuret + H2O <=> Urea-1,3-dicarboxylate + Ammonia (R12333, EC 3.5.1.131). Catalysed by 1-carboxybiuret hydrolase: HUN01_10365.
* 2,5-Dichloro-carboxymethylenebut-2-en-4-olide <=> 2,5-Dichloro-4-oxohex-2-enedioate. 2,5-Dichloro-carboxymethylenebut-2-en-4-olide + H2O <=> 2,5-Dichloro-4-oxohex-2-enedioate (R06835, EC 3.1.1.45). Catalysed by carboxymethylenebutenolidase: HUN01_02015, HUN01_02880, HUN01_21465, HUN01_23085, HUN01_23485, HUN01_34420.
* 1-Hydroxymethylnaphthalene <=> 1-Naphthaldehyde. 1-Hydroxymethylnaphthalene + NAD+ <=> 1-Naphthaldehyde + NADH + H+ (R06917, EC 1.1.1.1). Catalysed by S-(hydroxymethyl)glutathione dehydrogenase / alcohol dehydrogenase: HUN01_32120.
* (2-Naphthyl)methanol <=> 2-Naphthaldehyde. (2-Naphthyl)methanol + NAD+ <=> 2-Naphthaldehyde + NADH + H+ (R06927, EC 1.1.1.1). Catalysed by S-(hydroxymethyl)glutathione dehydrogenase / alcohol dehydrogenase: HUN01_32120.
* 2-Phenylacetamide <=> Phenylacetic acid. 2-Phenylacetamide + H2O <=> Phenylacetic acid + Ammonia (R02540, EC 3.5.1.4). Catalysed by amidase: HUN01_27200.
* alpha-Oxo-benzeneacetic acid <=> Benzaldehyde. alpha-Oxo-benzeneacetic acid <=> Benzaldehyde + CO2 (R01764, EC 4.1.1.7). Catalysed by benzoylformate decarboxylase: HUN01_00660.
* Benzamide <=> Benzoate. Benzamide + H2O <=> Benzoate + Ammonia (R05590, EC 3.5.1.4). Catalysed by amidase: HUN01_27200.
* Trinitrotoluene <=> 4-Hydroxylamino-2,6-dinitrotoluene. Trinitrotoluene + 2 NADPH + 2 H+ <=> 4-Hydroxylamino-2,6-dinitrotoluene + 2 NADP+ + H2O (R08014, EC 1.-.-.-). Catalysed by N-ethylmaleimide reductase: HUN01_06005.
* 2,4-Diamino-6-nitrotoluene <=> 2,4-Diamino-6-hydroxylaminotoluene (R08034, EC 1.12.99.6). Catalysed by uptake hydrogenase small subunit: HUN01_07585; uptake hydrogenase large subunit: HUN01_07580.
* Trinitrotoluene <=> 4-Hydroxylamino-2,6-dinitrotoluene. Trinitrotoluene + 2 NADH + 2 H+ <=> 4-Hydroxylamino-2,6-dinitrotoluene + 2 NAD+ + H2O (R08017, EC 1.-.-.-). Catalysed by N-ethylmaleimide reductase: HUN01_06005.
* Trinitrotoluene <=> 2-Hydroxylamino-4,6-dinitrotoluene. Trinitrotoluene + 2 NADH + 2 H+ <=> 2-Hydroxylamino-4,6-dinitrotoluene + 2 NAD+ + H2O (R08042, EC 1.-.-.-). Catalysed by N-ethylmaleimide reductase: HUN01_06005.
* 5-Fluoromuconolactone <=> 2-Maleylacetate. 5-Fluoromuconolactone + H2O <=> 2-Maleylacetate + Hydrofluoric acid (R08120, EC 3.1.1.45). Catalysed by carboxymethylenebutenolidase: HUN01_02015, HUN01_02880, HUN01_21465, HUN01_23085, HUN01_23485, HUN01_34420.
* 4-Fluoromuconolactone <=> 2-Maleylacetate. 4-Fluoromuconolactone + H2O <=> 2-Maleylacetate + Hydrofluoric acid (R08121, EC 3.1.1.45). Catalysed by carboxymethylenebutenolidase: HUN01_02015, HUN01_02880, HUN01_21465, HUN01_23085, HUN01_23485, HUN01_34420.
* 2,3,5-Trichlorodienelactone <=> 2,3,5-Trichloromaleylacetate. 2,3,5-Trichlorodienelactone + H2O <=> 2,3,5-Trichloromaleylacetate (R09136, EC 3.1.1.45). Catalysed by carboxymethylenebutenolidase: HUN01_02015, HUN01_02880, HUN01_21465, HUN01_23085, HUN01_23485, HUN01_34420.
* 3-Chloro-2-methyldienelactone <=> 3-Chloro-2-methylmaleylacetate. 3-Chloro-2-methyldienelactone + H2O <=> 3-Chloro-2-methylmaleylacetate (R09220, EC 3.1.1.45). Catalysed by carboxymethylenebutenolidase: HUN01_02015, HUN01_02880, HUN01_21465, HUN01_23085, HUN01_23485, HUN01_34420.
* 2-Chloro-5-methyl-cis-dienelactone <=> 2-Chloro-5-methylmaleylacetate. 2-Chloro-5-methyl-cis-dienelactone + H2O <=> 2-Chloro-5-methylmaleylacetate (R09222, EC 3.1.1.45). Catalysed by carboxymethylenebutenolidase: HUN01_02015, HUN01_02880, HUN01_21465, HUN01_23085, HUN01_23485, HUN01_34420.
* Methanesulfonic acid <=> Sulfite. Methanesulfonic acid + Reduced FMN + Oxygen <=> FMN + Sulfite + H2O + Formaldehyde (R10206, EC 1.14.14.34, 1.14.14.5). Catalysed by FMN reductase: ssuE (HUN01_13745); alkanesulfonate monooxygenase: HUN01_01905, ssuD (HUN01_01985), HUN01_09850, ssuD (HUN01_12015), ssuD (HUN01_13750), HUN01_19840, HUN01_34070.
* Guanidine <=> Carboxyguanidine. ATP + Guanidine + HCO3- <=> ADP + Orthophosphate + Carboxyguanidine (R13626, EC 6.3.4.26). Catalysed by urea/guanidine carboxylase: uca (HUN01_29245).
* Carboxyguanidine <=> Urea-1-carboxylate. Carboxyguanidine + H2O <=> Urea-1-carboxylate + Ammonia (R13628, EC 3.5.1.140). Catalysed by carboxyguanidine deiminase: HUN01_29235; carboxyguanidine deiminase: HUN01_29240.

Other genes on the map:
* sfnG (HUN01_14415): dimethyl sulfone monooxygenase SfnG [K17228; EC 1.14.14.35]
* HUN01_14420: LLM class flavin-dependent oxidoreductase [K17228; EC 1.14.14.35]

Modules complete in this genome:
* Pentose phosphate pathway (Pentose phosphate cycle) (M00004)
* Pentose phosphate pathway, oxidative phase, glucose-6P => ribulose-5P (M00006)
* Pentose phosphate pathway, non-oxidative phase, fructose-6P => ribose-5P (M00007)
* Assimilatory sulfate reduction, sulfate => H2S (M00176)
* Assimilatory nitrate reduction, nitrate => ammonia (M00531)
* Reductive pentose phosphate cycle (Calvin cycle) (M00165)
* Nitrogen fixation, nitrogen => ammonia (M00175)
